Pseudomonas aeruginosa PAO1 SEED model (binfalse/BiVeS-SBML): genome-scale metabolic model of Pseudomonas aeruginosa PAO1
File modelv3.xml in the GitHub repository binfalse/BiVeS-SBML.

The model has 1609 reactions, 1568 metabolites and 1026 genes. Metabolites by compartment: cytosol 1121, extracellular space 447.

Subsystems (reactions, genes):
- Reactions with no subsystem: 767, 510
- Exchange and demand reactions: 213, 0
- Fatty Acid Biosynthesis FASII: 33, 12
- Coenzyme B12 biosynthesis: 26, 15
- Purine conversions: 25, 17
- pyrimidine conversions: 21, 14
- Folate Biosynthesis: 19, 13
- Methionine Biosynthesis: 18, 16
- Branched-Chain Amino Acid Biosynthesis: 16, 12
- TCA Cycle: 14, 16
- KDO2-Lipid A biosynthesis: 13, 12
- NAD and NADP cofactor biosynthesis global: 13, 15
- De Novo Purine Biosynthesis: 12, 12
- Heme and Siroheme Biosynthesis: 12, 11
- Leucine Degradation and HMG-CoA Metabolism: 11, 16
- Pyridoxin (Vitamin B6) Biosynthesis: 10, 7
- Glutamine, Glutamate, Aspartate and Asparagine Biosynthesis: 10, 16
- Coenzyme A Biosynthesis: 10, 11
- Arginine Biosynthesis: 9, 11
- Isoleucine degradation: 9, 30
- Mevalonate Branch of Isoprenoid Biosynthesis: 9, 7
- Histidine Biosynthesis: 9, 9
- Valine degradation: 9, 26
- Tryptophan synthesis: 9, 10
- Proline, 4-hydroxyproline uptake and utilization: 8, 5
- Ubiquinone Biosynthesis: 8, 8
- Arginine and Ornithine Degradation: 8, 9
- Riboflavin, FMN and FAD metabolism: 8, 5
- n-Phenylalkanoic acid degradation: 8, 14
- Common Pathway For Synthesis of Aromatic Compounds (DAHP synthase to chorismate): 7, 14
- Inorganic Sulfur Assimilation: 7, 9
- Glycerol and Glycerol-3-phosphate Uptake and Utilization: 7, 10
- Lysine degradation: 7, 8
- Aromatic amino acid degradation: 7, 8
- Polyamine Metabolism: 7, 9
- Cobalamin synthesis: 7, 8
- Formaldehyde assimilation: Ribulose monophosphate pathway: 7, 8
- Lysine Biosynthesis DAP Pathway: 7, 9
- Methionine Salvage: 6, 5
- Glycolysis and Gluconeogenesis: 6, 6
- Methylcitrate cycle: 6, 8
- Pterin biosynthesis: 6, 5
- Histidine Degradation: 6, 7
- Pyrimidine utilization: 6, 3
- Thiamin biosynthesis: 6, 5
- Pyruvate metabolism I: anaplerotic reactions, PEP: 6, 8
- Pentose phosphate pathway: 5, 5
- Proline Synthesis: 5, 4
- Glycolate, glyoxylate interconversions: 5, 2
- Catechol branch of beta-ketoadipate pathway: 5, 7
- MLST: 5, 5
- Fermentations: Mixed acid: 4, 3
- Protocatechuate branch of beta-ketoadipate pathway: 4, 8
- Sialic Acid Metabolism: 4, 3
- dTDP-rhamnose synthesis: 4, 5
- Pyruvate metabolism II: acetyl-CoA, acetogenesis from pyruvate: 4, 9
- LOS core oligosaccharide biosynthesis: 4, 3
- Phenylalanine and Tyrosine Branches from Chorismate: 4, 4
- Pyruvate Alanine Serine Interconversions: 4, 5
- Biotin biosynthesis: 4, 5
- Threonine and Homoserine Biosynthesis: 4, 4
- Acetyl-CoA fermentation to Butyrate: 3, 4
- Butanol Biosynthesis: 3, 15
- Inositol catabolism: 3, 4
- D-gluconate and ketogluconates metabolism: 3, 3
- Isoprenoid Biosynthesis: 3, 2
- Serine Biosynthesis: 3, 8
- Mannose Metabolism: 3, 2
- Deoxyribose and Deoxynucleoside Catabolism: 3, 2
- Glycine cleavage system: 3, 7
- Sucrose Metabolism: 3, 2
- Fermentations: Lactate: 3, 2
- Choline and Betaine Uptake and Betaine Biosynthesis: 3, 2
- Glycerolipid and Glycerophospholipid Metabolism in Bacteria: 3, 9
- Ribitol, Xylitol, Arabitol, Mannitol and Sorbitol utilization: 2, 2
- Acetoin, butanediol metabolism: 2, 1
- Siderophore enterobactin biosynthesis and ferric enterbactin transport: 2, 4
- Methylglyoxal Metabolism: 2, 4
- Protection from Reactive Oxygen Species: 2, 5
- Chitin and N-acetylglucosamine utilization: 2, 2
- Glyoxylate bypass: 2, 3
- Alanine biosynthesis: 2, 3
- D-ribose utilization: 2, 2
- Carotenoids: 2, 1
- One-carbon metabolism by tetrahydropterines: 2, 3
- Glutathione synthesis: 2, 2
- Threonine degradation: 1, 2
- CMP-N-acetylneuraminate Biosynthesis: 1, 1
- Trehalose Biosynthesis: 1, 1
- Methicillin resistance in Staphylococci: 1, 1
- Fructose utilization: 1, 1
- Protein Acetylation and Deacetylation in Bacteria: 1, 2
- Di-Inositol-Phosphate biosynthesis: 1, 1
- Sucrose utilization: 1, 1
- Calvin-Benson cycle: 1, 1
- Menaquinone and Phylloquinone Biosynthesis: 1, 1
- Respiratory dehydrogenases 1: 1, 1
- Lipid A-Ara4N pathway ( Polymyxin resistance ): 1, 1
- Glu-tRNA(Gln) transamidation: 1, 1
- Chorismate Synthesis: 1, 2
- tRNA modification Archaea Henri: 1, 3
- Teichoic and lipoteichoic acids biosynthesis: 1, 1
- Alginate metabolism: 1, 1
- Beta-Glucoside Metabolism: 1, 1
- Threonine anaerobic catabolism gene cluster: 1, 1
- N-linked Glycosylation in Bacteria: 1, 2
- Phenylalanine synthesis: 1, 2
- Trehalose Uptake and Utilization: 1, 1
- Serine-glyoxylate cycle: 1, 1
- Propanediol utilization: 1, 1
- Formate dehydrogenase: 1, 5
- Ethanolamine utilization: 1, 2
- tRNA processing: 1, 7
- Succinate dehydrogenase: 1, 4
- D-galactarate, D-glucarate and D-glycerate catabolism: 1, 3
- Entner-Doudoroff Pathway: 1, 1
- Terminal cytochrome C oxidases: 1, 13
- Urea decomposition: 1, 1
- Glyoxylate Synthesis: 1, 1

Biomass reaction Biomass: 40 H2O + 40 ATP + 3.43312e-06 NAD + 3.06711e-06 NADP + 2.97477e-06 CoA + 1.29132e-05 PPi + 2.90259e-06 FAD + 9.23873e-06 Pyridoxal phosphate + 5.69606e-06 S-Adenosyl-L-methionine + 6.56858e-06 AMP + 3.70151e-06 Heme + 4.13223e-05 Mn2+ + 5.15358e-06 GDP + 3.4965e-05 Zn2+ + 4.37063e-06 GTP + 7.42721e-06 GSH + 7.05816e-06 CMP + 2.36742e-05 Sulfate + 4.73485e-06 CTP + 5.37288e-06 TPP + 3.6075e-05 Cu2+ + 5.68182e-05 Ca2+ + 5.13031e-06 Tetrahydrofolate + 5.66765e-06 CDP + 6.49351e-05 Cl- + 2.52525e-05 Putrescine + 6.27825e-06 GMP + 3.85208e-05 Co2+ + 1.43935e-06 Calomide + 4.82532e-06 10-Formyltetrahydrofolate + 5.82751e-05 K+ + 6.04449e-06 Riboflavin + 9.4697e-05 Mg + 1.53563e-05 Spermidine + 4.97315e-06 5-Methyltetrahydrofolate + 2.503e-06 Siroheme + 6.76407e-05 Bactoprenyl diphosphate + 4.05844e-05 Fe2+ + 4.05844e-05 fe3 + 0.025 DNA + 0.05 mRNA + 0.5 Protein + 6.36618e-06 ACP + 1.49844e-05 core oligosaccharide lipid A + 1.11557e-05 phosphatidylethanolamine dioctadecanoyl + 1.0725e-05 Phosphatidylglycerol dioctadecanoyl + 3.13048e-06 Ubiquinone-8 + 3.15338e-05 Peptidoglycan polymer (n subunits) + 1.15902e-05 Diisoheptadecanoylphosphatidylethanolamine + 1.15902e-05 Dianteisoheptadecanoylphosphatidylethanolamine + 1.11259e-05 Diisoheptadecanoylphosphatidylglycerol + 1.11259e-05 Dianteisoheptadecanoylphosphatidylglycerol + 5.69995e-06 Stearoylcardiolipin (B. subtilis) + 5.92698e-06 Isoheptadecanoylcardiolipin (B. subtilis) + 5.92698e-06 Anteisoheptadecanoylcardiolipin (B. subtilis) => 40 ADP + 40 Phosphate + 40 H+ + 1.43935e-06 Dimethylbenzimidazole + 1.43935e-06 Cobinamide + Biomass + 6.36618e-06 apo-ACP + 3.15338e-05 Peptidoglycan polymer (n-1 subunits)